A KEGG organism pathway
Organism: Pseudomonas sp. 31-12 (Prokaryotes > Bacteria > other Gammaproteobacteria > Pseudomonas)
Genes are placed on KEGG's reference pathway by orthology. The organism may not use every step.
Only part of this genome's gene assignments is listed here.

Reactions
- L-Arginine => L-Arginyl-tRNA(Arg). ATP + L-Arginine + tRNA(Arg) <=> AMP + Diphosphate + L-Arginyl-tRNA(Arg) (R03646, EC 6.1.1.19). Catalysed by arginyl-tRNA synthetase: DJ564_02980.
- L-Asparaginyl-tRNA(Asn) => L-Aspartyl-tRNA(Asn). L-Asparaginyl-tRNA(Asn) + L-Glutamate + Orthophosphate + ADP <=> L-Aspartyl-tRNA(Asn) + L-Glutamine + ATP + H2O (R04212, EC 6.3.5.6). Catalysed by aspartyl-tRNA(Asn)/glutamyl-tRNA(Gln) amidotransferase subunit B: gatB (DJ564_05350).
- Glutaminyl-tRNA => L-Glutamyl-tRNA(Gln). Glutaminyl-tRNA + L-Glutamate + Orthophosphate + ADP <=> L-Glutamyl-tRNA(Gln) + L-Glutamine + ATP + H2O (R03905, EC 6.3.5.7). Catalysed by aspartyl-tRNA(Asn)/glutamyl-tRNA(Gln) amidotransferase subunit B: gatB.
- Glycine => Glycyl-tRNA(Gly). ATP + Glycine + tRNA(Gly) <=> AMP + Diphosphate + Glycyl-tRNA(Gly) (R03654, EC 6.1.1.14). Catalysed by glycyl-tRNA synthetase alpha chain: glyQ (DJ564_01085).
- L-Lysine => L-Lysyl-tRNA. ATP + L-Lysine + tRNA(Lys) <=> AMP + Diphosphate + L-Lysyl-tRNA (R03658, EC 6.1.1.6). Catalysed by lysyl-tRNA synthetase, class II: lysS (DJ564_06555).

Other genes on the map
- DJ564_02485: tRNA-Thr [K14234]

The pathway described above: Aminoacyl-tRNA biosynthesis - Pseudomonas sp. 31-12
KEGG pathway pssz00970
Class: Genetic Information Processing > Translation
